One subsystem of Path2Models BMID000000141904, a genome-scale metabolic model of Ketogulonicigenium vulgare (strain Y25): 1 reaction and 2 genes.
The model assigns no subsystems; reactions are grouped by the KEGG pathway of their KEGG reaction, so a group may be only a fragment of its pathway. Arrows are two-way because the pipeline did not curate directions.

- H2O + penicillin <-> 6-aminopenicillanic acid zwitterion + fatty acid anion in the intracellular. Penicillin amidohydrolase (EC 3.5.1.11), encoded by EIO_1347 or MetaCyc_GHQW_1347_MONOMER. KEGG R02170.

Subsystem: Penicillin and cephalosporin biosynthesis